One subsystem of model_modified (SysBioChalmers/EnzymeConstrained_humanModels), a genome-scale metabolic model of Homo sapiens: 5 reactions and 7 genes.

1. HMR_6509, EC 3.6.1.9, 3.6.1.18
   FAD + H2O -> AMP + FMN + 2 H+  (cytosol)
   Genes: ENPP1
   Evidence: PMID 11579996, 11946484, 1315502, 5636362, 8881717, 9211338

2. HMR_6507, EC 3.1.3.2
   FMN + H2O -> Pi + riboflavin  (cytosol)
   Genes: ACP1 or PXYLP1 or ACP6
   Evidence: PMID 12623014, 14630025

3. HMR_6506, EC 2.7.1.26
   ATP + riboflavin -> ADP + FMN + H+  (cytosol)
   Genes: RFK
   Evidence: PMID 12623014, 14630025

4. HMR_6508, EC 2.7.7.2
   ATP + FMN + H+ -> FAD + PPi  (cytosol)
   Genes: FLAD1
   Evidence: PMID 16643857, 2157358, 6298797

5. HMR_6511, EC 1.5.1.30
   FAD + H+ + NADPH -> FADH2 + NADP+  (cytosol)
   Genes: BLVRB
   Evidence: PMID 10620517

Subsystem: Riboflavin metabolism